reduced_model_S1 (LewisLabUCSD/iCHO3K): genome-scale metabolic model of an organism or community that the file does not name
File reduced_model_S1.mat in the GitHub repository LewisLabUCSD/iCHO3K.

The model has 5524 reactions, 3712 metabolites and 2470 genes. Metabolites by compartment: cytosol 1279, mitochondrion 719, endoplasmic reticulum 441, extracellular space 438, peroxisome 368, lysosome 227, Golgi apparatus 166, nucleus 73, mitochondrial intermembrane space 1.

Subsystems (reactions, genes):
- FATTY ACID METABOLISM: 1427, 129
- TRANSPORT, EXTRACELLULAR: 994, 219
- TRANSPORT, MITOCHONDRIAL: 326, 75
- EXTRACELLULAR EXCHANGE: 242, 0
- CHOLESTEROL METABOLISM: 190, 34
- NUCLEOTIDE METABOLISM: 165, 139
- TRANSPORT, ENDOPLASMIC RETICULAR: 138, 38
- UNASSIGNED: 115, 532
- EXCHANGE/DEMAND/SINK: 104, 43
- BILE ACID SYNTHESIS: 94, 56
- KERATAN SULFATE METABOLISM: 75, 12
- GLYCEROPHOSPHOLIPID METABOLISM: 74, 112
- SPHINGOLIPID METABOLISM: 74, 114
- TRANSPORT, LYSOSOMAL: 70, 36
- TRANSPORT, PEROXISOMAL: 68, 28
- EICOSANOID METABOLISM: 52, 44
- INOSITOL PHOSPHATE METABOLISM: 51, 103
- FOLATE METABOLISM: 49, 12
- TRANSPORT, GOLGI APPARATUS: 47, 37
- GLYCOSPHINGOLIPID METABOLISM: 44, 61
- CHONDROITIN SULFATE DEGRADATION: 44, 13
- CHONDROITIN SYNTHESIS: 44, 40
- GLYCOLYSIS/GLUCONEOGENESIS: 40, 85
- TRANSPORT, NUCLEAR: 39, 3
- PURINE METABOLISM: 38, 39
- TYROSINE METABOLISM: 36, 41
- PYRIMIDINE METABOLISM: 33, 32
- PENTOSE PHOSPHATE PATHWAY: 32, 30
- TRYPTOPHAN METABOLISM: 32, 49
- STEROID METABOLISM: 32, 35
- N-GLYCAN METABOLISM: 30, 30
- NAD METABOLISM: 29, 47
- VALINE, LEUCINE, AND ISOLEUCINE METABOLISM: 29, 39
- ARGININE AND PROLINE METABOLISM: 27, 25
- HEPARAN SULFATE DEGRADATION: 27, 8
- AMINOSUGAR METABOLISM: 25, 26
- O-GLYCAN SYNTHESIS: 25, 55
- PHOSPHATIDYLINOSITOL PHOSPHATE METABOLISM: 24, 27
- UREA CYCLE: 22, 29
- KERATAN SULFATE SYNTHESIS: 22, 22
- METHIONINE AND CYSTEINE METABOLISM: 21, 25
- PYRUVATE METABOLISM: 21, 32
- LYSINE METABOLISM: 21, 49
- GLYCINE, SERINE, ALANINE AND THREONINE METABOLISM: 20, 23
- UBIQUINONE AND OTHER TERPENOID-QUINONE SYNTHESIS: 20, 7
- FRUCTOSE AND MANNOSE METABOLISM: 20, 28
- CITRIC ACID CYCLE: 19, 27
- COA METABOLISM: 19, 13
- GLUTATHIONE METABOLISM: 16, 20
- ANDROGEN AND ESTROGEN SYNTHESIS AND METABOLISM: 16, 34
- PORPHYRIN METABOLISM: 15, 15
- BLOOD GROUP SYNTHESIS: 14, 15
- VITAMIN A METABOLISM: 14, 27
- TETRAHYDROBIOPTERIN METABOLISM: 14, 6
- GALACTOSE METABOLISM: 14, 21
- GLYOXYLATE AND DICARBOXYLATE METABOLISM: 12, 30
- BIOTIN METABOLISM: 12, 2
- ARACHIDONIC ACID METABOLISM: 12, 16
- PHENYLALANINE METABOLISM: 10, 30
- VITAMIN B6 METABOLISM: 10, 5
- STARCH AND SUCROSE METABOLISM: 10, 8
- ALANINE AND ASPARTATE METABOLISM: 9, 9
- BETA-ALANINE METABOLISM: 9, 23
- GLYCEROLIPID METABOLISM: 9, 20
- PROPANOATE METABOLISM: 9, 17
- CYTOCHROME METABOLISM: 9, 21
- GLUTAMATE METABOLISM: 8, 11
- INTRACELLULAR DEMAND: 7, 0
- BIOMASS: 6, 97
- SQUALENE AND CHOLESTEROL SYNTHESIS: 6, 7
- PROTEIN ASSEMBLY: 6, 19
- TAURINE AND HYPOTAURINE METABOLISM: 6, 7
- GLYCOSYLPHOSPHATIDYLINOSITOL-ANCHOR BIOSYNTHESIS: 6, 6
- C5-BRANCHED DIBASIC ACID METABOLISM: 6, 4
- OXIDATIVE PHOSPHORYLATION: 5, 64
- THIAMINE METABOLISM: 5, 2
- BUTANOATE METABOLISM: 5, 10
- HYALURONAN METABOLISM: 5, 9
- INTRACELLULAR SOURCE/SINK: 5, 0
- SELENOAMINO ACID METABOLISM: 4, 3
- PROTEIN DEGRADATION: 4, 1
- HISTIDINE METABOLISM: 3, 2
- PROTEIN MODIFICATION: 3, 199
- VITAMIN B2 METABOLISM: 3, 3
- NUCLEOTIDE SALVAGE PATHWAY: 3, 2
- CARNITINE SHUTTLE: 3, 2
- R GROUP SYNTHESIS: 3, 0
- D-ALANINE METABOLISM: 3, 3
- ROS DETOXIFICATION: 3, 2
- GLYCAN AND GLYCOSAMINOGLYCAN METABOLISM: 2, 4
- ASCORBATE AND ALDARATE METABOLISM: 2, 3
- VITAMIN D METABOLISM: 2, 3
- METHIONINE METABOLISM: 1, 3
- PENTOSE AND GLUCURONATE INTERCONVERSIONS: 1, 2
- LIMONENE AND PINENE DEGRADATION: 1, 4
- AMINO ACID DERIVATIVE: 1, 3
- CYSTEINE METABOLISM: 1, 1
- FATTY ACID OXIDATION: 1, 3

Biomass reaction biomass function of CHO non-producing cell line: 29.8303 atp c10h12n5o13p3 [cytosol] + 29.8303 h2o [cytosol] + 0.0954 DNA [nucleus] + 0.025686 glycogen, structure 2 (glycogenin-1,6-{7[1,4-glc], 4[1,4-glc]}) [cytosol] + 4.8676 Biomass Protein [cytosol] + rna (biomass) [cytosol] + 0.195325 Biomass Lipids [cytosol] => 29.8303 proton [cytosol] + 29.8303 phosphate [cytosol] + 29.8303 adp c10h12n5o10p2 [cytosol]